Faecalibacterium prausnitzii A2-165 (manuelgloeckler/ncmw): Salicin
Organism: Faecalibacterium prausnitzii
3 reactions and 3 genes.

1. salicin transport via PEP:Pyr PTS (SALCpts)
   Phosphoenolpyruvate_C3H5O6P [cytosol] + Salicin_C13H18O7 [boundary] → Pyruvate_C3H4O3 [cytosol] + Salicin 6-phosphate_C13H17O10P [cytosol]
   Genes: FAEPRAA2165_00657

2. 6-phospho-beta-glucosidase (6PHBG), EC 3.2.1.86
   H2O_H2O + Salicin 6-phosphate_C13H17O10P → D-Glucose 6-phosphate_C6H13O9P + 2-(Hydroxymethyl)phenol_C7H8O2  (cytosol)
   Genes: FAEPRAA2165_00425 and FAEPRAA2165_01165

3. Sink needed to allow oxamate to leave system (DM_2hymeph)
   2-(Hydroxymethyl)phenol_C7H8O2 [cytosol] → 2-(Hydroxymethyl)phenol_C7H8O2 [boundary]
   Genes: FAEPRAA2165_00425 and FAEPRAA2165_01165

Genes: FAEPRAA2165_00657, FAEPRAA2165_00425, FAEPRAA2165_01165